One subsystem of BiGGr 562_28149, a genome-scale metabolic model of Escherichia coli (genome 562.28149): 39 reactions and 21 genes.
The model file names no subsystems; reactions are grouped by the subsystem or pathway that their identifiers have in BiGG, VMH, KEGG or MetaCyc, so a group may be only a fragment of its pathway.

reaction | equation | compartment | EC | gene rule | PMID
Guanine transport via diffusion (extracellular to periplasm) | guanine [extracellular space] ⇌ guanine [periplasm] | several | - | NDOHLCFO_02605 | -
inosine transport via diffusion (extracellular to periplasm) | inosine [extracellular space] ⇌ inosine [periplasm] | several | - | NDOHLCFO_02605 | -
maltoseMaltotriose transport via diffusion (extracellular to periplasm) irreversible | maltose [extracellular space] → maltose [periplasm] | several | - | NDOHLCFO_01701 | -
deoxyuridine transport via diffusion (extracellular to periplasm) | 2'-deoxyuridine [extracellular space] ⇌ 2'-deoxyuridine [periplasm] | several | - | NDOHLCFO_02605 | -
aerobactin secretion (to extracellular) | aerobactinate(3-) [periplasm] + hydron [periplasm] → aerobactinate(3-) [extracellular space] + hydron [cytosol] | several | - | - | -
uridine transport via diffusion (extracellular to periplasm) | uridine [extracellular space] ⇌ uridine [periplasm] | several | - | NDOHLCFO_02605 | -
protoheme transport irreversible out via diffusion (periplasm to extracellular) | ferroheme b(2-) [periplasm] → ferroheme b(2-) [extracellular space] | several | - | - | -
Fatty acid (dodecanoate) transport via facilitated irreversible diffusion (extracellular to periplasm) | dodecanoate [extracellular space] → dodecanoate [periplasm] | several | - | NDOHLCFO_04662 | -
Tetradecanoate transport via facilitated irreversible diffusion (extracellular to periplasm) | tetradecanoate [extracellular space] → tetradecanoate [periplasm] | several | - | NDOHLCFO_04662 | -
Hexadecanoate transport via facilitated irreversible diffusion (extracellular to periplasm) | hexadecanoate [extracellular space] → hexadecanoate [periplasm] | several | - | NDOHLCFO_04662 | -
Octadecanoate transport via facilitated irreversible diffusion (extracellular to periplasm) | octadecanoate [extracellular space] → octadecanoate [periplasm] | several | - | NDOHLCFO_04662 | -
Octadecenoate (n-C18:1) transport via facilitated irreversible diffusion (extracellular to periplasm) | oleate [extracellular space] → oleate [periplasm] | several | - | NDOHLCFO_04662 | -
adenosine transport via diffusion (extracellular to periplasm) | adenosine [extracellular space] ⇌ adenosine [periplasm] | several | - | NDOHLCFO_02605 | -
deoxyadenosine transport via diffusion (extracellular to periplasm) | 2'-deoxyadenosine [extracellular space] ⇌ 2'-deoxyadenosine [periplasm] | several | - | NDOHLCFO_02605 | -
deoxycytidine transport via diffusion (extracellular to periplasm) | 2'-deoxycytidine [extracellular space] ⇌ 2'-deoxycytidine [periplasm] | several | - | NDOHLCFO_02605 | -
N-acetylneuraminate transport via diffusion (extracellular to periplasm) | N-acetyl-beta-neuraminate [extracellular space] ⇌ N-acetyl-beta-neuraminate [periplasm] | several | - | NDOHLCFO_02030 or NDOHLCFO_03146 or NDOHLCFO_04534 | -
copper transport out via proton antiport | copper(1+) [cytosol] + hydron [extracellular space] → copper(1+) [extracellular space] + hydron [cytosol] | several | - | NDOHLCFO_02735 and NDOHLCFO_02737 and NDOHLCFO_02736 and NDOHLCFO_02738 | -
Tetradecenoate transport via facilitated irreversible diffusion (extracellular to periplasm) | myristoleate [extracellular space] → myristoleate [periplasm] | several | - | NDOHLCFO_04662 | -
Hexadecenoate transport via facilitated irreversible diffusion (extracellular to periplasm) | palmitoleate [extracellular space] → palmitoleate [periplasm] | several | - | NDOHLCFO_04662 | -
myo-inositol phosphate transport via diffusion (extracellular to periplasm) | myo-inositol hexakisphosphate(12-) [extracellular space] → myo-inositol hexakisphosphate(12-) [periplasm] | several | - | - | -
Chloramphenicol transport via TolC system | chloramphenicol [periplasm] + hydron [periplasm] → chloramphenicol [extracellular space] + hydron [cytosol] | several | - | (NDOHLCFO_02656 and NDOHLCFO_00636 and NDOHLCFO_00087) or (NDOHLCFO_02656 and NDOHLCFO_00636 and NDOHLCFO_02655) | -
Minocycline transport via TolC system | hydron [periplasm] + minocycline zwitterion [periplasm] → hydron [cytosol] + minocycline zwitterion [extracellular space] | several | - | (NDOHLCFO_02656 and NDOHLCFO_00636 and NDOHLCFO_00087) or (NDOHLCFO_02656 and NDOHLCFO_00636 and NDOHLCFO_02655) | -
Doxorubicin transport via TolC system | doxorubicin [periplasm] + hydron [periplasm] → doxorubicin [extracellular space] + hydron [cytosol] | several | - | (NDOHLCFO_02656 and NDOHLCFO_00636 and NDOHLCFO_02655) or (NDOHLCFO_02656 and NDOHLCFO_00636 and NDOHLCFO_00087) | -
Tetracycline transport via TolC system | hydron [periplasm] + tetracycline zwitterion [periplasm] → hydron [cytosol] + tetracycline zwitterion [extracellular space] | several | - | (NDOHLCFO_02656 and NDOHLCFO_00636 and NDOHLCFO_00087) or (NDOHLCFO_02656 and NDOHLCFO_00636 and NDOHLCFO_02655) | -
Methane Transport(extracellular via diffusion) | methane [extracellular space] ⇌ methane [periplasm] | several | - | - | -
2,3-dihydroxypropane 1-sulfonate transport via diffusion | 3-sulfopropanediol(1-) [extracellular space] ⇌ 3-sulfopropanediol(1-) [periplasm] | several | - | NDOHLCFO_01534 | -
2-Deoxy-D-glucose transport via diffusion (extracellular) | 2-deoxy-D-glucopyranose [extracellular space] ⇌ 2-deoxy-D-glucopyranose [periplasm] | several | - | NDOHLCFO_04003 or NDOHLCFO_02404 or NDOHLCFO_04534 or NDOHLCFO_03146 | -
sulphoquinovose transport via diffusion | 6-sulfo-alpha-D-quinovose(1-) [extracellular space] ⇌ 6-sulfo-alpha-D-quinovose(1-) [periplasm] | several | - | NDOHLCFO_01534 | -
Cob(1)alamin transport via ton system (extermal) | cob(I)alamin(1-) [extracellular space] + hydron [periplasm] → cob(I)alamin(1-) [periplasm] + hydron [cytosol] | several | - | NDOHLCFO_04102 and NDOHLCFO_00602 and NDOHLCFO_00603 and NDOHLCFO_01630 | -
Cobinamide transport via ton system (extermal) | cobinamide [extracellular space] + hydron [periplasm] → cobinamide [periplasm] + hydron [cytosol] | several | - | NDOHLCFO_04102 and NDOHLCFO_00602 and NDOHLCFO_00603 and NDOHLCFO_01630 | -
Ai2 transport, outer membrane | (2R,4S)-2-methyltetrahydrofuran-2,3,3,4-tetrol [extracellular space] ⇌ (2R,4S)-2-methyltetrahydrofuran-2,3,3,4-tetrol [periplasm] | several | - | NDOHLCFO_04534 or NDOHLCFO_03146 or NDOHLCFO_02404 or NDOHLCFO_04003 | -
cesium transport via diffusion | caesium(1+) [extracellular space] ⇌ caesium(1+) [periplasm] | several | - | NDOHLCFO_03146 or NDOHLCFO_04534 or NDOHLCFO_02404 or NDOHLCFO_04003 | -
Adenosylcobalimin transport via ton system (extermal) | cobamamide [extracellular space] + hydron [periplasm] → cobamamide [periplasm] + hydron [cytosol] | several | - | NDOHLCFO_04102 and NDOHLCFO_00602 and NDOHLCFO_00603 and NDOHLCFO_01630 | -
methylphosphonic acid transport via diffusion (extracellular to periplasm) | methylphosphonate(1-) [extracellular space] ⇌ methylphosphonate(1-) [periplasm] | several | - | NDOHLCFO_03146 or NDOHLCFO_02404 or NDOHLCFO_04534 or NDOHLCFO_04003 | -
p-aminobenzoyl glutamate transport via diffusion (extracellular to periplasm) | N-(4-aminobenzoyl)-L-glutamate [extracellular space] ⇌ N-(4-aminobenzoyl)-L-glutamate [periplasm] | several | - | NDOHLCFO_02404 or NDOHLCFO_04003 or NDOHLCFO_04534 or NDOHLCFO_03146 | -
Novobiocin transport via TolC system | hydron [periplasm] + novobiocin [periplasm] → hydron [cytosol] + novobiocin [extracellular space] | several | - | (NDOHLCFO_02656 and NDOHLCFO_00636 and NDOHLCFO_00087) or (NDOHLCFO_02656 and NDOHLCFO_00636 and NDOHLCFO_02655) | -
Novobiocin transport via diffusion (extracellular to periplasm) | novobiocin [extracellular space] ⇌ novobiocin [periplasm] | several | - | none (spontaneous) | -
Rifampin transport via TolC system | hydron [periplasm] + rifampicin [periplasm] → hydron [cytosol] + rifampicin [extracellular space] | several | - | (NDOHLCFO_02656 and NDOHLCFO_00636 and NDOHLCFO_02655) or (NDOHLCFO_02656 and NDOHLCFO_00636 and NDOHLCFO_00087) | -
Rifampin transport via diffusion (extracellular to periplasm) | rifampicin [extracellular space] ⇌ rifampicin [periplasm] | several | - | none (spontaneous) | -

Subsystem: Transport, Outer Membrane